Cardiolipin Biosynthesis CL(i-14:0/i-15:0/i-12:0/18:2(9Z,11Z)) (SMP0062727, PW063682)

Organism: Homo sapiens
Category: Disease

Description
Cardiolipin (CL) is an important component of the inner mitochondrial membrane where it constitutes about 20% of the total lipid composition. It is essential for the optimal function of numerous enzymes that are involved in mitochondrial energy metabolism. (Wikipedia) Cardiolipin biosynthesis occurs mainly in the mitochondria, but there also exists an alternative synthesis route for CDP-diacylglycerol that takes place in the endoplasmic reticulum. This second route may supplement this pathway. All membrane-localized enzymes are coloured dark green in the image. First, dihydroxyacetone phosphate (or glycerone phosphate) from glycolysis is used by the cytosolic enzyme glycerol-3-phosphate dehydrogenase [NAD(+)] to synthesize sn-glycerol 3-phosphate. Second, the mitochondrial outer membrane enzyme glycerol-3-phosphate acyltransferase esterifies an acyl-group to the sn-1 position of sn-glycerol 3-phosphate to form 1-acyl-sn-glycerol 3-phosphate (lysophosphatidic acid or LPA). Third, the enzyme 1-acyl-sn-glycerol-3-phosphate acyltransferase converts LPA into phosphatidic acid (PA or 1,2-diacyl-sn-glycerol 3-phosphate) by esterifying an acyl-group to the sn-2 position of the glycerol backbone. PA is then transferred to the inner mitochondrial membrane to continue cardiolipin synthesis. Fourth, magnesium-dependent phosphatidate cytidylyltransferase catalyzes the conversion of PA into CDP-diacylglycerol. Fifth, CDP-diacylglycerol--glycerol-3-phosphate 3-phosphatidyltransferase synthesizes phosphatidylglycerophosphate (PGP). Sixth, phosphatidylglycerophosphatase and protein-tyrosine phosphatase dephosphorylates PGP to form phosphatidylglycerol (PG). Last, cardiolipin synthase catalyzes the synthesis of cardiolipin by transferring a phosphatidyl group from a second CDP-diacylglycerol to PG. It requires a divalent metal cation cofactor. Newly synthesized cardiolipins undergo remodeling, a process carried out by the enzyme tafazzin. A mutated tafazzin gene disrupts this post-synthetic remodeling and causes Barth syndrome (BTHS), an X-linked human disease (PMID: 16973164). BTHS patients seem to lack acyl specificity and consequently, many potential cardiolipin species can exist (PMID: 16226238).

Proteins
Phosphatidate cytidylyltransferase 2 (CDS2, O95674); Cardiolipin synthase (CRLS1, Q9UJA2); CDP-diacylglycerol--glycerol-3-phosphate 3-phosphatidyltransferase, mitochondrial (PGS1, Q32NB8); Glycerol-3-phosphate acyltransferase 1, mitochondrial (GPAM, Q9HCL2); Glycerol-3-phosphate dehydrogenase [NAD(+)], cytoplasmic (GPD1, P21695); Phosphatidylglycerophosphatase and protein-tyrosine phosphatase 1 (PTPMT1, Q8WUK0); 1-acyl-sn-glycerol-3-phosphate acyltransferase epsilon (AGPAT5, Q9NUQ2)

Metabolites
CDP-DG(i-12:0/18:2(9Z,11Z)); CDP-DG(i-14:0/i-15:0); CL(i-14:0/i-15:0/i-12:0/18:2(9Z,11Z)); Coenzyme A; Cytidine monophosphate; Cytidine triphosphate; Dihydroxyacetone phosphate; Glycerol 3-phosphate; Hydrogen Ion; Isopentadecanoyl-CoA; Isotetradecanoyl-CoA; LPA(i-14:0/0:0); NAD; NADH; PA(i-14:0/i-15:0); PG(i-14:0/i-15:0); PGP(i-14:0/i-15:0); Phosphate; Pyrophosphate; Water

Steps
1. NADH + Dihydroxyacetone phosphate + Hydrogen Ion => NAD + Glycerol 3-phosphate; enzyme: Glycerol-3-phosphate dehydrogenase [NAD(+)], cytoplasmic (GPD1)
2. Isotetradecanoyl-CoA + Glycerol 3-phosphate => Coenzyme A + LPA(i-14:0/0:0); enzyme: Glycerol-3-phosphate acyltransferase 1, mitochondrial (GPAM)
3. LPA(i-14:0/0:0) + Isopentadecanoyl-CoA => Coenzyme A + PA(i-14:0/i-15:0); enzyme: 1-acyl-sn-glycerol-3-phosphate acyltransferase epsilon (AGPAT5)
4. Cytidine triphosphate + PA(i-14:0/i-15:0) => CDP-DG(i-14:0/i-15:0) + Pyrophosphate; enzyme: Phosphatidate cytidylyltransferase 2 (CDS2); EC 2.7.7.41
5. CDP-DG(i-14:0/i-15:0) + Glycerol 3-phosphate => PGP(i-14:0/i-15:0) + Cytidine monophosphate; enzyme: CDP-diacylglycerol--glycerol-3-phosphate 3-phosphatidyltransferase, mitochondrial (PGS1); EC 2.7.8.5
6. PGP(i-14:0/i-15:0) + Water => PG(i-14:0/i-15:0) + Phosphate; enzyme: Phosphatidylglycerophosphatase and protein-tyrosine phosphatase 1 (PTPMT1)
7. CDP-DG(i-12:0/18:2(9Z,11Z)) + PG(i-14:0/i-15:0) => Cytidine monophosphate + CL(i-14:0/i-15:0/i-12:0/18:2(9Z,11Z)); enzyme: Cardiolipin synthase (CRLS1)

Linked pathways
Glycolysis via Dihydroxyacetone phosphate

References
PMID 16678169, PMID 21173190, PMID 22409430, PMID 18238778, PMID 16460752, PMID 24549054, PMID 7772607, PMID 14702039, PMID 17974005